One subsystem of Escherichia coli str. K-12 substr. MG1655 (brsynth/rpExtractSink), a genome-scale metabolic model of Escherichia coli K-12: 31 reactions and 11 genes.
The model file names no subsystems; reactions are grouped by the subsystem or pathway that their identifiers have in BiGG, VMH, KEGG or MetaCyc, so a group may be only a fragment of its pathway.

reaction | equation | compartment | EC | gene rule | PMID
R3E9AABFB | 2 H(+) + NADH + But-2-enoyl-[acyl-carrier protein] -> Butyryl-[acp] + NAD(+) | cytoplasm | 1.3.1.9, 2.3.1.-, 2.3.1.86 | FABI_ECOLI | -
R10AB5DD4 | H(+) + carboxyacetyl-[acyl-carrier protein] + Butyryl-[acp] -> CO2 + 3-Oxohexanoyl-[acp] + holo-[acyl-carrier protein] | cytoplasm | 2.3.1.-, 2.3.1.179, 2.3.1.180, 2.3.1.41, 2.3.1.85, 2.3.1.86 | FABB_ECOLI or FABF_ECOLI | -
R2FBEFD7C | H(+) + 3-Oxohexanoyl-[acp] + NADPH <-> (R)-3-Hydroxyhexanoyl-[acp] + NADP(+) | cytoplasm | 1.1.1.100, 2.3.1.-, 2.3.1.85, 2.3.1.86 | FABG_ECOLI | -
RE2A826BD | (R)-3-Hydroxyhexanoyl-[acp] -> H2O + trans-Hex-2-enoyl-[acp] | cytoplasm | 2.3.1.-, 2.3.1.85, 2.3.1.86, 4.2.1.58, 4.2.1.59 | FABA_ECOLI or FABZ_ECOLI | -
RA5465A3D | H(+) + trans-Hex-2-enoyl-[acp] + NADPH -> Hexanoyl-[acp] + NADP(+) | cytoplasm | 1.3.1.10, 1.3.1.104, 1.3.1.39, 2.3.1.85, 2.3.1.86 | FABI_ECOLI | -
RA445E892 | H(+) + carboxyacetyl-[acyl-carrier protein] + Hexanoyl-[acp] -> CO2 + 3-Oxooctanoyl-[acp] + holo-[acyl-carrier protein] | cytoplasm | 2.3.1.-, 2.3.1.179, 2.3.1.180, 2.3.1.41, 2.3.1.85, 2.3.1.86 | FABB_ECOLI or FABF_ECOLI | -
REB030598 | (R)-3-Hydroxyoctanoyl-[acyl-carrier protein] + NADP(+) <-> 3-Oxooctanoyl-[acp] + NADPH | cytoplasm | 1.1.1.100, 2.3.1.-, 2.3.1.85, 2.3.1.86 | FABG_ECOLI | -
R72F2416D | CoA + acetyl-[acyl-carrier protein] <-> acetyl-CoA + holo-[acyl-carrier protein] | cytoplasm | 2.3.1.-, 2.3.1.179, 2.3.1.180, 2.3.1.38, 2.3.1.41, 2.3.1.85, 2.3.1.86 | ACP_ECOLI and FABH_ECOLI | -
REE674EE6 | CoA + carboxyacetyl-[acyl-carrier protein] <-> malonyl-CoA + holo-[acyl-carrier protein] | cytoplasm | 2.3.1.-, 2.3.1.0, 2.3.1.39, 2.3.1.85, 2.3.1.86 | ACP_ECOLI and FABD_ECOLI | -
R421417F6 | 3-Oxotetradecanoyl-[acp] + NADPH <-> NADP(+) + HMA | cytoplasm | 1.1.1.100, 2.3.1.-, 2.3.1.85, 2.3.1.86 | FABG_ECOLI | -
R455D53D6 | R-3-hydroxypalmitoyl-acyl-carrierprotein- + NADP(+) <-> 3-oxopalmitoyl-[acyl-carrier protein] + NADPH | cytoplasm | 1.1.1.100, 2.3.1.-, 2.3.1.85, 2.3.1.86 | FABG_ECOLI | -
RD7DCF7F9 | 3-Oxodecanoyl-[acp] + NADPH <-> NADP(+) + (R)-3-Hydroxydecanoyl-[acyl-carrier protein] | cytoplasm | 1.1.1.100, 2.3.1.-, 2.3.1.85, 2.3.1.86 | FABG_ECOLI | -
RE3FADAA9 | H(+) + 3-Oxododecanoyl-[acp] + NADPH <-> (R)-3-Hydroxydodecanoyl-[acp] + NADP(+) | cytoplasm | 1.1.1.100, 2.3.1.-, 2.3.1.85, 2.3.1.86 | FABG_ECOLI | -
RB5C676C7 | (R)-3-Hydroxydodecanoyl-[acp] -> H2O + trans-Dodec-2-enoyl-[acp] | cytoplasm | 2.3.1.-, 2.3.1.85, 2.3.1.86, 4.2.1.58, 4.2.1.59, 4.2.1.60, 4.2.1.61 | FABA_ECOLI or FABZ_ECOLI | -
R6EA419E5 | H(+) + (R)-3-Hydroxydecanoyl-[acyl-carrier protein] -> H2O + trans-Dec-2-enoyl-[acp] | cytoplasm | 2.3.1.-, 2.3.1.85, 2.3.1.86, 4.2.1.58, 4.2.1.59, 4.2.1.60, 4.2.1.61 | FABA_ECOLI or FABZ_ECOLI | -
R544CE7D3 | H(+) + trans-Dec-2-enoyl-[acp] + NADPH -> decanoyl-[acyl-carrier protein] + NADP(+) | cytoplasm | 1.3.1.10, 1.3.1.104, 1.3.1.39, 2.3.1.85, 2.3.1.86 | FABI_ECOLI | -
R67DB0EF2 | H(+) + decanoyl-[acyl-carrier protein] + carboxyacetyl-[acyl-carrier protein] -> CO2 + 3-Oxododecanoyl-[acp] + holo-[acyl-carrier protein] | cytoplasm | 2.3.1.-, 2.3.1.179, 2.3.1.180, 2.3.1.41, 2.3.1.85, 2.3.1.86 | FABB_ECOLI or FABF_ECOLI | -
RE3B7A86D | H(+) + NADH + trans-Dec-2-enoyl-[acp] -> decanoyl-[acyl-carrier protein] + NAD(+) | cytoplasm | 1.3.1.9, 2.3.1.-, 2.3.1.86 | FABI_ECOLI | -
R7A47DD78 | H(+) + HMA -> H2O + trans-Tetradec-2-enoyl-[acp] | cytoplasm | 2.3.1.-, 2.3.1.85, 2.3.1.86, 4.2.1.59, 4.2.1.61 | FABA_ECOLI or FABZ_ECOLI | -
R5B4DBC17 | H(+) + trans-Tetradec-2-enoyl-[acp] + NADPH -> NADP(+) + myristoyl-[acyl-carrier protein] | cytoplasm | 1.3.1.10, 1.3.1.104, 1.3.1.39, 2.3.1.85, 2.3.1.86 | FABI_ECOLI | -
R9BC76DE6 | H(+) + carboxyacetyl-[acyl-carrier protein] + myristoyl-[acyl-carrier protein] -> CO2 + 3-oxopalmitoyl-[acyl-carrier protein] + holo-[acyl-carrier protein] | cytoplasm | 2.3.1.-, 2.3.1.179, 2.3.1.180, 2.3.1.41, 2.3.1.85, 2.3.1.86 | FABB_ECOLI or FABF_ECOLI | -
R9E4EFC88 | H(+) + NADH + trans-Tetradec-2-enoyl-[acp] -> myristoyl-[acyl-carrier protein] + NAD(+) | cytoplasm | 1.3.1.9, 2.3.1.-, 2.3.1.86 | FABI_ECOLI | -
REC019EC7 | H(+) + NADH + trans-Hex-2-enoyl-[acp] -> Hexanoyl-[acp] + NAD(+) | cytoplasm | 1.3.1.9, 2.3.1.-, 2.3.1.86 | FABI_ECOLI | -
R42722B61 | (R)-3-Hydroxyoctanoyl-[acyl-carrier protein] -> H2O + (2E)-Octenoyl-[acp] | cytoplasm | 2.3.1.-, 2.3.1.85, 2.3.1.86, 4.2.1.58, 4.2.1.59, 4.2.1.61 | FABA_ECOLI or FABZ_ECOLI | -
R4DC45E96 | 2 H(+) + NADH + (2E)-Octenoyl-[acp] -> NAD(+) + octanoyl-[acyl-carrier protein] | cytoplasm | 1.3.1.9, 2.3.1.-, 2.3.1.86 | FABI_ECOLI | -
R6957F5DB | H(+) + carboxyacetyl-[acyl-carrier protein] + octanoyl-[acyl-carrier protein] -> CO2 + 3-Oxodecanoyl-[acp] + holo-[acyl-carrier protein] | cytoplasm | 2.3.1.-, 2.3.1.179, 2.3.1.180, 2.3.1.41, 2.3.1.85, 2.3.1.86 | FABB_ECOLI or FABF_ECOLI | -
R7962542C | 2 H(+) + (2E)-Octenoyl-[acp] + NADPH -> NADP(+) + octanoyl-[acyl-carrier protein] | cytoplasm | 1.3.1.10, 1.3.1.104, 1.3.1.39, 2.3.1.85, 2.3.1.86 | FABI_ECOLI | -
R9B73E10F | H(+) + R-3-hydroxypalmitoyl-acyl-carrierprotein- -> H2O + trans-Hexadec-2-enoyl-[acp] | cytoplasm | 2.3.1.-, 2.3.1.85, 2.3.1.86, 4.2.1.59, 4.2.1.61 | FABA_ECOLI or FABZ_ECOLI | -
RC1D5E0D2 | H(+) + acetyl-[acyl-carrier protein] + carboxyacetyl-[acyl-carrier protein] -> acetoacetyl-[acyl-carrier protein] + CO2 + holo-[acyl-carrier protein] | cytoplasm | 2.3.1.-, 2.3.1.179, 2.3.1.180, 2.3.1.41, 2.3.1.85, 2.3.1.86 | FABB_ECOLI or FABF_ECOLI | -
RD9A20255 | CoA + apo-ACP -> adenosine 3',5'-bisphosphate + holo-[acyl-carrier protein] | cytoplasm | 2.7.8.7 | ACPS_ECOLI or ACPT_ECOLI | -
RF6A07521 | 2 H(+) + But-2-enoyl-[acyl-carrier protein] + NADPH -> Butyryl-[acp] + NADP(+) | cytoplasm | 1.3.1.10, 1.3.1.104, 1.3.1.39, 2.3.1.85, 2.3.1.86 | FABI_ECOLI | -

Subsystem: seed:Fatty Acid Biosynthesis FASII